Fatty acid oxidation in Escherichia coli p0305293 3
Subsystem of AGORA2 Escherichia coli p0305293 3, a genome-scale metabolic model of Escherichia coli p0305293 3, version 2.01. It holds 10 reactions and 7 genes.

- Acetyl-CoA + Butanoyl-CoA <-> 3-Oxohexanoyl-CoA + CoA in the cytosol. acetyl-CoA C-acyltransferase (butanoyl-CoA) (r) (EC 2.3.1.16), encoded by (ECP03052933_RS22730 or ECP03052933_RS14735) or (ECP03052933_RS17320 or ECP03052933_RS14735 or ECP03052933_RS22730).
- Acetyl-CoA + Hexanoyl-CoA (n-C6:0CoA) <-> 3-Oxooctanoyl-CoA + CoA in the cytosol. acetyl-CoA C-acyltransferase (hexanoyl-CoA) (r) (EC 2.3.1.16), encoded by ECP03052933_RS22730 or ECP03052933_RS14735.
- Acetyl-CoA + Octanoyl-CoA (n-C8:0CoA) <-> 3-Oxodecanoyl-CoA + CoA in the cytosol. acetyl-CoA C-acyltransferase (octanoyl-CoA) (r) (EC 2.3.1.16), encoded by ECP03052933_RS22730 or ECP03052933_RS14735.
- Acetyl-CoA + Decanoyl-CoA (n-C10:0CoA) <-> 3-Oxododecanoyl-CoA + CoA in the cytosol. acetyl-CoA C-acyltransferase (decanoyl-CoA) (r) (EC 2.3.1.16), encoded by ECP03052933_RS14735 or ECP03052933_RS22730.
- Acetyl-CoA + Dodecanoyl-CoA (n-C12:0CoA) <-> 3-Oxotetradecanoyl-CoA + CoA in the cytosol. acetyl-CoA C-acyltransferase (dodecanoyl-CoA) (r) (EC 2.3.1.16), encoded by ECP03052933_RS14735 or ECP03052933_RS22730.
- Acetyl-CoA + Tetradecanoyl-CoA (n-C14:0CoA) <-> 3-oxopalmitoyl-CoA(4-) + CoA in the cytosol. acetyl-CoA C-acyltransferase (tetradecanoyl-CoA) (r) (EC 2.3.1.16), encoded by ECP03052933_RS22730 or ECP03052933_RS14735.
- acyl carrier protein + Acetyl-CoA <-> Acetyl-ACP + CoA in the cytosol. Acetyl Coenzyme A Acp Transacylase (EC 2.3.1.38), encoded by ECP03052933_RS07895 and ECP03052933_RS07875.
- gamma-butyrobetainyl-CoA + NAD+ <-> crotonobetainyl-CoA + H+ + NADH in the cytosol. Butyrobetainyl-CoA conversion to crotonobetainyl-CoA, no gene assigned.
- L-Carnitine + crotonobetainyl-CoA <-> L-Carnitinyl-CoA + crotonobetaine in the cytosol. crotonobetainyl-CoA: carnitine CoA transferase (EC 2.8.3.21), encoded by ECP03052933_RS01910.
- acyl carrier protein + Malonyl-CoA <-> CoA + Malonyl-[acyl-carrier protein] in the cytosol. Malonyl Coenzyme A-Acp Transacylase (EC 2.3.1.85), encoded by ECP03052933_RS07880.